YL44 (AGStecher/OMM12-Resource): wax esters biosynthesis II
Organism: Akkermansia muciniphila
33 reactions.

- ATP + CoA + Butyrate → PPi + H+ + AMP + Butyryl-CoA in the cytosol. Butanoate:CoA ligase (AMP-forming) (EC 6.2.1.3), no gene assigned.
- ATP + CoA + Palmitate → PPi + H+ + AMP + Palmitoyl-CoA in the cytosol. Palmitate:CoA ligase (AMP-forming) (EC 6.2.1.3), no gene assigned.
- ATP + CoA + fa1 → PPi + AMP + fa1coa in the cytosol. FACOAL140(ISO) (EC 6.2.1.3), no gene assigned.
- ATP + CoA + fa4 → PPi + AMP + fa4coa in the cytosol. FACOAL150(anteiso) (EC 6.2.1.3), no gene assigned.
- ATP + CoA + fa3 → PPi + AMP + fa3coa in the cytosol. FACOAL150(ISO) (EC 6.2.1.3), no gene assigned.
- ATP + CoA + fa6 → PPi + AMP + fa6coa in the cytosol. FACOAL160(ISO) (EC 6.2.1.3), no gene assigned.
- ATP + CoA + fa12 → PPi + AMP + fa12coa in the cytosol. FACOAL170(anteiso) (EC 6.2.1.3), no gene assigned.
- ATP + CoA + fa11 → PPi + AMP + fa11coa in the cytosol. FACOAL170(ISO) (EC 6.2.1.3), no gene assigned.
- ATP + CoA + Myristic acid → PPi + H+ + AMP + Myristoyl-CoA in the cytosol. acyl-coenzyme A ligase (EC 6.2.1.3), no gene assigned.
- ATP [cytosol] + CoA [cytosol] + H+ [extracellular space] + Decanoate [extracellular space] → PPi [cytosol] + 2 H+ [cytosol] + AMP [cytosol] + Decanoyl-CoA [cytosol]. fatty-acid-CoA ligase (decanoate transport via vectoral Co-A coupling) (EC 6.2.1.3), no gene assigned.
- ATP [cytosol] + CoA [cytosol] + H+ [extracellular space] + ddca [extracellular space] → PPi [cytosol] + 2 H+ [cytosol] + AMP [cytosol] + Lauroyl-CoA [cytosol]. fatty-acid-CoA ligase (dodecanoate transport via vectoral Co-A coupling) (EC 6.2.1.3), no gene assigned.
- ATP [cytosol] + CoA [cytosol] + H+ [extracellular space] + Myristic acid [extracellular space] → PPi [cytosol] + 2 H+ [cytosol] + AMP [cytosol] + Myristoyl-CoA [cytosol]. fatty-acid-CoA ligase (tetradecanoate transport via vectoral Co-A coupling) (EC 6.2.1.3), no gene assigned.
- ATP [cytosol] + CoA [cytosol] + H+ [extracellular space] + tetradecenoate [extracellular space] → PPi [cytosol] + H+ [cytosol] + AMP [cytosol] + Tetradecenoyl-CoA [cytosol]. fatty-acid-CoA ligase (tetradecenoate transport via vectoral Co-A coupling) (EC 6.2.1.3), no gene assigned.
- ATP [cytosol] + CoA [cytosol] + H+ [extracellular space] + Palmitate [extracellular space] → PPi [cytosol] + 2 H+ [cytosol] + AMP [cytosol] + Palmitoyl-CoA [cytosol]. fatty-acid-CoA ligase (hexadecanoate transport via vectoral Co-A coupling) (EC 6.2.1.3), no gene assigned.
- ATP [cytosol] + CoA [cytosol] + H+ [extracellular space] + hexadecenoate [extracellular space] → PPi [cytosol] + H+ [cytosol] + AMP [cytosol] + Hexadecenoyl-CoA [cytosol]. fatty-acid-CoA ligase (hexadecenoate transport via vectoral Co-A coupling) (EC 6.2.1.3), no gene assigned.
- ATP [cytosol] + CoA [cytosol] + H+ [extracellular space] + ocdca [extracellular space] → PPi [cytosol] + 2 H+ [cytosol] + AMP [cytosol] + strcoa [cytosol]. fatty-acid-CoA ligase (octadecanoate transport via vectoral Co-A coupling) (EC 6.2.1.3), no gene assigned.
- ATP [cytosol] + CoA [cytosol] + H+ [extracellular space] + octadecenoate [extracellular space] → PPi [cytosol] + H+ [cytosol] + AMP [cytosol] + Octadecenoyl-CoA [cytosol]. fatty-acid-CoA ligase (octadecenoate transport via vectoral Co-A coupling) (EC 6.2.1.3), no gene assigned.
- ATP [cytosol] + CoA [cytosol] + H+ [extracellular space] + Hexanoate [extracellular space] → PPi [cytosol] + 2 H+ [cytosol] + AMP [cytosol] + Hexanoyl-CoA [cytosol]. fatty-acid-CoA ligase (hexanoate transport via vectoral Co-A coupling) (EC 6.2.1.3), no gene assigned.
- ATP [cytosol] + CoA [cytosol] + H+ [extracellular space] + octanoate [extracellular space] → PPi [cytosol] + 2 H+ [cytosol] + AMP [cytosol] + Octanoyl-CoA [cytosol]. fatty-acid-CoA ligase (octanoate transport via vectoral Co-A coupling) (EC 6.2.1.3), no gene assigned.
- ATP + CoA + octanoate → PPi + H+ + AMP + Octanoyl-CoA in the cytosol. octanoyl-CoA ligase (EC 6.2.1.3), no gene assigned.
- ATP + CoA + octadecynoate → PPi + AMP + Octadecynoyl-CoA in the cytosol. fatty-acid--CoA ligase (octadecynoate) (EC 6.2.1.3), no gene assigned.
- ATP + CoA + ocdca → PPi + H+ + AMP + strcoa in the cytosol. acyl-coenzyme A ligase (EC 6.2.1.3), no gene assigned.
- ATP + CoA + ddca → PPi + H+ + AMP + Lauroyl-CoA in the cytosol. acyl-coenzyme A ligase (EC 6.2.1.3), no gene assigned.
- ATP + CoA + Decanoate → PPi + H+ + AMP + Decanoyl-CoA in the cytosol. fatty-acid--CoA ligase (decanoate), peroxisomal (EC 6.2.1.3), no gene assigned.
- ATP + CoA + Fatty acid (Iso-C16:1) ⇌ PPi + H+ + AMP + Iso-C16:1 CoA in the cytosol. fatty-acid--CoA ligase (Iso-C16:1) (EC 6.2.1.3), no gene assigned.
- ATP + CoA + Fatty acid (Anteiso-C17:1) ⇌ PPi + H+ + AMP + Anteiso-C17:1 CoA in the cytosol. fatty-acid--CoA ligase (anteiso-C17:1) (EC 6.2.1.3), no gene assigned.
- ATP + CoA + Fatty acid (Iso-C17:1) ⇌ PPi + H+ + AMP + Iso-C17:1 CoA in the cytosol. fatty-acid--CoA ligase (Iso-C17:1) (EC 6.2.1.3), no gene assigned.
- ATP + CoA + fa1 → PPi + AMP + Iso-C14:0 CoA in the cytosol. fatty-acid--CoA ligase (Iso-C14:0) (EC 6.2.1.3), no gene assigned.
- ATP + CoA + fa4 → PPi + AMP + Anteiso-C15:0 CoA in the cytosol. fatty-acid--CoA ligase (anteiso-C15:0) (EC 6.2.1.3), no gene assigned.
- ATP + CoA + fa3 → PPi + AMP + Iso-C15:0 CoA in the cytosol. fatty-acid--CoA ligase (Iso-C15:0) (EC 6.2.1.3), no gene assigned.
- ATP + CoA + fa6 → PPi + AMP + Iso-C16:0 CoA in the cytosol. fatty-acid--CoA ligase (Iso-C16:0) (EC 6.2.1.3), no gene assigned.
- ATP + CoA + fa11 → PPi + AMP + Iso-C17:0 CoA in the cytosol. fatty-acid--CoA ligase (Iso-C17:0) (EC 6.2.1.3), no gene assigned.
- ATP + CoA + Oleate → PPi + H+ + AMP + cis-octadec-9-enoyl-coa in the cytosol. acyl coa transferase (c18:1(c9)) (EC 6.2.1.3), no gene assigned.